One subsystem of Model Exported from COBRA Toolbox (emilpaulitz/PCM), a genome-scale metabolic model of an organism or community that the file does not name: 13 reactions and 19 genes.

1. 1-(5-phospho-D-ribosyl)-ATP:diphosphate phospho-alpha-D-ribosyl-transferase, EC 2.4.2.17
   Diphosphate, Pyrophosphate + 1-(5-Phospho-D-ribosyl)-ATP <-> Adenosine 5-triphosphate + 6 H+, proton + 5-Phosphoribosyl 1-pyrophosphate  (chloroplast)
   Genes: lcl_JAMSHJ010000001.1_prot_KAI5448636.1_8312 or lcl_JAMSHJ010000001.1_prot_KAI5448637.1_8313

2. L-histidinol:NAD+ oxidoreductase, EC 1.1.1.23
   NAD+ + L-histidinol <-> NADH + H+, proton + L-histidinal  (chloroplast)
   Genes: lcl_JAMSHJ010000001.1_prot_KAI5446786.1_6462

3. 5-Amino-2-oxopentanoate:2-oxoglutarate aminotransferase, EC 2.6.1.9
   alpha-Ketoglutarate, 2-Oxoglutarate + H+, proton + L-Histidinol phosphate <-> Glutamate + 3-(Imidazol-4-yl)-2-oxopropyl phosphate  (chloroplast)
   Genes: lcl_JAMSHJ010000001.1_prot_KAI5443831.1_3507

4. L-histidinal:NAD+ oxidoreductase, EC 1.1.1.23
   H2O, water + NAD+ + L-histidinal -> NADH + H+, proton + L-Histidine  (chloroplast)
   Genes: lcl_JAMSHJ010000001.1_prot_KAI5446786.1_6462

5. S-adenosyl-L-methionine:L-histidine N-methyltransferase, EC 2.1.1.-
   S-Adenosylmethionine + L-Histidine -> Adenosylhomocysteine + H+, proton + N(pi)-Methyl-L-histidine  (chloroplast)
   Genes: lcl_JAMSHJ010000005.1_prot_KAI5406887.1_4680 or lcl_JAMSHJ010000006.1_prot_KAI5397780.1_5133
   Note: Imported from aragem model, gpr from Uniprot

6. L-histidine carboxy-lyase (histamine-forming), EC 4.1.1.22
   L-Histidine -> CO2, carbon dioxide + Histamine  (chloroplast)
   Genes: Potri.002G069800 or Potri.005G190500
   Note: Evidence and GPR from Uniprot or BRENDA

7. L-histidinol-phosphate phosphohydrolase, EC 3.1.3.15
   H2O, water + L-Histidinol phosphate -> Orthophosphate + 2 H+, proton + L-histidinol  (chloroplast)

8. D-erythro-1-(Imidazol-4-yl)glycerol 3-phosphate hydro-lyase, EC 4.2.1.19
   D-erythro-1-(Imidazol-4-yl)glycerol 3-phosphate -> H2O, water + 3-(Imidazol-4-yl)-2-oxopropyl phosphate  (chloroplast)
   Genes: lcl_JAMSHJ010000006.1_prot_KAI5394717.1_2070 or lcl_JAMSHJ010000006.1_prot_KAI5400835.1_8189 or lcl_JAMSHJ010000006.1_prot_KAI5400836.1_8188

9. Phosphoribosyl-ATP pyrophosphohydrolase, EC 3.6.1.31
   H2O, water + 1-(5-Phospho-D-ribosyl)-ATP -> Diphosphate, Pyrophosphate + 3 H+, proton + Phosphoribosyl-AMP  (chloroplast)

10. 1-(5-phospho-D-ribosyl)-AMP 1,6-hydrolase, EC 3.5.4.19
   H2O, water + Phosphoribosyl-AMP -> 5-(5-Phospho-D-ribosylaminoformimino)-1-(5-phosphoribosyl)-imidazole-4-carboxamide  (chloroplast)

11. N-(5'-phospho-D-ribosylformimino)-5-amino-1- (5''-phospho-D-ribosyl)-4-imidazolecarboxamide ketol-isomerase;, EC 5.3.1.16
   5-(5-Phospho-D-ribosylaminoformimino)-1-(5-phosphoribosyl)-imidazole-4-carboxamide -> N-(5'-Phospho-D-1'-ribulosylformimino)-5-amino-1-(5''-phospho-D-ribosyl)-4-imidazolecarboxamide  (chloroplast)
   Genes: KIW84_015362 or KIW84_060224 or KIW84_066435 or lcl_JAMSHJ010000001.1_prot_KAI5447883.1_7559 or lcl_JAMSHJ010000006.1_prot_KAI5392985.1_338 or lcl_JAMSHJ010000006.1_prot_KAI5401971.1_9324

12. 5-[(5-phospho-1-deoxy-D-ribulos-1-ylamino)methylideneamino]-1-(5-phospho-beta-D-ribosyl)imidazole-4-carboxamide D-erythro-1-(imidazol-4-yl)glycerol 3-phosphate-lyase (L-glutamine-hydrolysing; 5-amino-1-(5-phospho-beta-D-ribosyl)imidazole-4-carboxamide-forming), EC 4.3.2.10
   Glutamine + N-(5'-Phospho-D-1'-ribulosylformimino)-5-amino-1-(5''-phospho-D-ribosyl)-4-imidazolecarboxamide -> Glutamate + 3 H+, proton + D-erythro-1-(Imidazol-4-yl)glycerol 3-phosphate + 5-amino-1-(5-phospho-D-ribosyl)imidazole-4-carboxamide  (chloroplast)
   Genes: lcl_JAMSHJ010000005.1_prot_KAI5409305.1_7098

13. imidazole acetaldehyde:NAD+ oxidoreductase, EC 1.2.1.3
   H2O, water + NAD+ + Imidazole-4-acetaldehyde -> NADH + H+, proton + Imidazole-4-acetate  (chloroplast)
   Genes: KIW84_071226
   Note: Imported from aragem model, gpr from Uniprot

Subsystem: Histidine metabolism